Mergem of Model Exported from COBRA Toolbox translated to bigg (mergem v1.1.0) (felipeg210303/GEMcompare): Nucleotides and nucleic acids
Organism: an organism or community that the file does not name
4 reactions and 2 genes.
The model file names no subsystems; reactions are grouped by the subsystem or pathway that their identifiers have in BiGG, VMH, KEGG or MetaCyc, so a group may be only a fragment of its pathway.

reaction | equation | compartment | EC | gene rule | PMID
2 3 cyclic nucleotide 2 phosphodiesterase 2 3 cyclic GMP | 2 3 Cyclic GMP + H2O <=> Guanosine 3 phosphate + H | cytoplasm | 3.1.4.16 | BG12930 | -
3 nucleotidase 3 AMP | 3 AMP + H2O <=> Adenosine + Phosphate | cytoplasm | 3.1.3.6 | BG12930 | -
NAD kinase dGTP | dGTP + NAD+ => dGDP + H + NADP+ | cytoplasm | 2.7.1.23 | BG13143 | -
NAD kinase dCTP | dCTP + NAD+ => dCDP + H + NADP+ | cytoplasm | 2.7.1.23 | BG13143 | -